Pathway: Metabolic pathways - Mycetocola zhujimingii (part 3 of 6)
KEGG pathway myl01100
Organism: Mycetocola zhujimingii (Prokaryotes > Bacteria > Actinomycetota > Mycetocola)
Projected from a reference pathway through KEGG orthologs, so not all of it need apply to this organism.

beta-Oxidation (module M00087, partly present)
26) Crotonoyl-CoA <=> (S)-3-Hydroxybutanoyl-CoA. Reaction R03026. No gene is listed for this step.
27) (S)-3-Hydroxybutanoyl-CoA <=> Acetoacetyl-CoA. Reaction R01975. No gene is listed for this step.
28) Acetoacetyl-CoA <=> Acetyl-CoA. 2 Acetyl-CoA <=> CoA + Acetoacetyl-CoA (R00238, EC 2.3.1.16, 2.3.1.9). Catalysed by acetyl-CoA C-acetyltransferase: C3E77_01240, C3E77_04445, C3E77_05990, C3E77_12090; acetyl-CoA acyltransferase: C3E77_00620, C3E77_07615.

Heme biosynthesis, plants and bacteria, glutamate => heme (module M00121, partly present)
1) L-Glutamate <=> L-Glutamyl-tRNA(Glu). tRNA(Glu) + L-Glutamate + ATP <=> L-Glutamyl-tRNA(Glu) + Diphosphate + AMP (R05578, EC 6.1.1.17). Catalysed by glutamyl-tRNA synthetase: C3E77_09325.
2) L-Glutamyl-tRNA(Glu) <=> (S)-4-Amino-5-oxopentanoate. L-Glutamyl-tRNA(Glu) + NADPH + H+ <=> (S)-4-Amino-5-oxopentanoate + tRNA(Glu) + NADP+ (R04109, EC 1.2.1.70). Catalysed by glutamyl-tRNA reductase: C3E77_00510.
3) (S)-4-Amino-5-oxopentanoate <=> 5-Aminolevulinate. 5-Aminolevulinate <=> (S)-4-Amino-5-oxopentanoate (R02272, EC 5.4.3.8). Catalysed by glutamate-1-semialdehyde 2,1-aminomutase: hemL (C3E77_00575).
4) 5-Aminolevulinate <=> Porphobilinogen. 2 5-Aminolevulinate <=> Porphobilinogen + 2 H2O (R00036, EC 4.2.1.24). Catalysed by porphobilinogen synthase: C3E77_00570.
5) Porphobilinogen <=> Hydroxymethylbilane. 4 Porphobilinogen + H2O <=> Hydroxymethylbilane + 4 Ammonia (R00084, EC 2.5.1.61). Catalysed by hydroxymethylbilane synthase: C3E77_00560.
6) Hydroxymethylbilane <=> Uroporphyrinogen III. Hydroxymethylbilane <=> Uroporphyrinogen III + H2O (R03165, EC 4.2.1.75). Catalysed by uroporphyrinogen-III synthase: C3E77_00565, C3E77_09000.
7) Uroporphyrinogen III <=> Coproporphyrinogen III. Uroporphyrinogen III <=> Coproporphyrinogen III + 4 CO2 (R03197, EC 4.1.1.37). Catalysed by uroporphyrinogen decarboxylase: C3E77_00525.
8) Coproporphyrinogen III <=> Protoporphyrinogen IX. Reaction R03220 or R06895. No gene is listed for this step.
9) Protoporphyrinogen IX <=> Protoporphyrin. Protoporphyrinogen IX + 3 Oxygen <=> Protoporphyrin + 3 Hydrogen peroxide (R03222, EC 1.3.3.4). Catalysed by protoporphyrinogen/coproporphyrinogen III oxidase: hemG (C3E77_00530).
10) Protoporphyrin <=> Heme. Protoporphyrin + Fe2+ <=> Heme + 2 H+ (R00310, EC 4.98.1.1). Catalysed by protoporphyrin/coproporphyrin ferrochelatase: C3E77_00555.

Methionine biosynthesis, aspartate => homoserine => methionine (module M00017, partly present)
1) L-Aspartate <=> 4-Phospho-L-aspartate. Reaction R00480 (C3E77_02615), as in step 1 of module M00016.
2) 4-Phospho-L-aspartate <=> L-Aspartate 4-semialdehyde. Reaction R02291 (C3E77_02620), as in step 2 of module M00016.
3) L-Aspartate 4-semialdehyde <=> L-Homoserine. Reaction R01773 (C3E77_04205), as in step 3 of module M00018. Alternatively: Reaction R01775 (C3E77_04205), as in step 3 of module M00018.
4) L-Homoserine <=> O-Succinyl-L-homoserine. Succinyl-CoA + L-Homoserine <=> CoA + O-Succinyl-L-homoserine (R01777, EC 2.3.1.46). Catalysed by homoserine O-acetyltransferase/O-succinyltransferase: C3E77_03965.
5) O-Succinyl-L-homoserine <=> L-Cystathionine. O-Succinyl-L-homoserine + L-Cysteine <=> L-Cystathionine + Succinate (R03260, EC 2.5.1.48). Catalysed by cystathionine gamma-synthase: C3E77_02295.
6) From the product of step 3: L-Homoserine <=> O-Phospho-L-homoserine. Reaction R01771 (C3E77_04215), as in step 4 of module M00018.
7) O-Phospho-L-homoserine <=> L-Cystathionine. Reaction R13363. No gene is listed for this step.
8) L-Cystathionine <=> L-Homocysteine. L-Cystathionine + H2O <=> L-Homocysteine + Ammonia + Pyruvate (R01286, EC 4.4.1.13). Catalysed by cysteine-S-conjugate beta-lyase: C3E77_06960.
9) L-Homocysteine <=> L-Methionine. Reaction R00946 or R04405. No gene is listed for this step.

Heme biosynthesis, bacteria, glutamyl-tRNA => coproporphyrin III => heme (module M00926, partly present)
1) L-Glutamyl-tRNA(Glu) <=> (S)-4-Amino-5-oxopentanoate. Reaction R04109 (C3E77_00510), as in step 2 of module M00121.
2) (S)-4-Amino-5-oxopentanoate <=> 5-Aminolevulinate. Reaction R02272 (hemL), as in step 3 of module M00121.
3) 5-Aminolevulinate <=> Porphobilinogen. Reaction R00036 (C3E77_00570), as in step 4 of module M00121.
4) Porphobilinogen <=> Hydroxymethylbilane. Reaction R00084 (C3E77_00560), as in step 5 of module M00121.
5) Hydroxymethylbilane <=> Uroporphyrinogen III. Reaction R03165 (C3E77_00565, C3E77_09000), as in step 6 of module M00121.
6) Uroporphyrinogen III <=> Coproporphyrinogen III. Reaction R03197 (C3E77_00525), as in step 7 of module M00121.
7) Coproporphyrinogen III <=> Coproporphyrin III. Coproporphyrinogen III + 3 Oxygen <=> Coproporphyrin III + 3 Hydrogen peroxide (R04178, EC 1.3.3.15). Catalysed by protoporphyrinogen/coproporphyrinogen III oxidase: hemG.
8) Coproporphyrin III <=> Fe-coproporphyrin III. Fe-coproporphyrin III + 2 H+ <=> Coproporphyrin III + Fe2+ (R11329, EC 4.99.1.9). Catalysed by protoporphyrin/coproporphyrin ferrochelatase: C3E77_00555.
9) Fe-coproporphyrin III <=> Heme. Reaction R11522. No gene is listed for this step.

Leucine degradation, leucine => acetoacetate + acetyl-CoA (module M00036, partly present)
1) L-Leucine <=> 4-Methyl-2-oxopentanoate. L-Leucine + 2-Oxoglutarate <=> 4-Methyl-2-oxopentanoate + L-Glutamate (R01090, EC 2.6.1.42). Catalysed by branched-chain amino acid aminotransferase: C3E77_09335.
2) 4-Methyl-2-oxopentanoate + Enzyme N6-(lipoyl)lysine => [Dihydrolipoyllysine-residue (2-methylpropanoyl)transferase] S-(3-methylbutanoyl)dihydrolipoyllysine. 4-Methyl-2-oxopentanoate + Thiamin diphosphate <=> 3-Methyl-1-hydroxybutyl-ThPP + CO2 (R07601, EC 1.2.4.4). Catalysed by 2-oxoisovalerate dehydrogenase E1 component subunit alpha: pdhA (C3E77_04800), C3E77_13575; 2-oxoisovalerate dehydrogenase E1 component subunit beta: C3E77_04805, C3E77_13570. Then: 3-Methyl-1-hydroxybutyl-ThPP + Enzyme N6-(lipoyl)lysine <=> [Dihydrolipoyllysine-residue (2-methylpropanoyl)transferase] S-(3-methylbutanoyl)dihydrolipoyllysine + Thiamin diphosphate (R07602, EC 1.2.4.4). Catalysed by 2-oxoisovalerate dehydrogenase E1 component subunit alpha: pdhA, C3E77_13575; 2-oxoisovalerate dehydrogenase E1 component subunit beta: C3E77_04805, C3E77_13570.
3) [Dihydrolipoyllysine-residue (2-methylpropanoyl)transferase] S-(3-methylbutanoyl)dihydrolipoyllysine <=> 3-Methylbutanoyl-CoA + Enzyme N6-(dihydrolipoyl)lysine. 3-Methylbutanoyl-CoA + Enzyme N6-(dihydrolipoyl)lysine <=> CoA + [Dihydrolipoyllysine-residue (2-methylpropanoyl)transferase] S-(3-methylbutanoyl)dihydrolipoyllysine (R04097, EC 2.3.1.168). Catalysed by 2-oxoisovalerate dehydrogenase E2 component (dihydrolipoyl transacylase): C3E77_04810, C3E77_13565.
4) Enzyme N6-(dihydrolipoyl)lysine <=> Enzyme N6-(lipoyl)lysine. Reaction R07618 (lpdA), as in step 6 of module M00009.
5) From the product of step 3: 3-Methylbutanoyl-CoA <=> 3-Methylcrotonyl-CoA. 3-Methylbutanoyl-CoA + FAD <=> 3-Methylcrotonyl-CoA + FADH2 (R04095, EC 1.3.8.7). Catalysed by acyl-CoA dehydrogenase: C3E77_06015.
6) 3-Methylcrotonyl-CoA <=> 3-Methylglutaconyl-CoA. ATP + 3-Methylcrotonyl-CoA + HCO3- <=> ADP + Orthophosphate + 3-Methylglutaconyl-CoA (R04138, EC 6.4.1.4). Catalysed by 3-methylcrotonyl-CoA carboxylase alpha subunit: C3E77_04860; 3-methylcrotonyl-CoA carboxylase beta subunit: C3E77_04855.
7) 3-Methylglutaconyl-CoA <=> (S)-3-Hydroxy-3-methylglutaryl-CoA. Reaction R02085. No gene is listed for this step.
8) (S)-3-Hydroxy-3-methylglutaryl-CoA <=> Acetoacetate. Reaction R01360. No gene is listed for this step.

Menaquinone biosynthesis, chorismate (+ polyprenyl-PP) => menaquinol (module M00116, partly present)
1) Chorismate <=> Isochorismate (R01717, EC 5.4.4.2). Catalysed by menaquinone-specific isochorismate synthase: C3E77_01750.
2) Isochorismate <=> 2-Succinyl-5-enolpyruvyl-6-hydroxy-3-cyclohexene-1-carboxylate. Isochorismate + 2-Oxoglutarate <=> 2-Succinyl-5-enolpyruvyl-6-hydroxy-3-cyclohexene-1-carboxylate + CO2 (R08165, EC 2.2.1.9). Catalysed by 2-succinyl-5-enolpyruvyl-6-hydroxy-3-cyclohexene-1-carboxylate synthase: menD (C3E77_01740).
3) 2-Succinyl-5-enolpyruvyl-6-hydroxy-3-cyclohexene-1-carboxylate <=> (1R,6R)-6-Hydroxy-2-succinylcyclohexa-2,4-diene-1-carboxylate. Reaction R08166. No gene is listed for this step.
4) (1R,6R)-6-Hydroxy-2-succinylcyclohexa-2,4-diene-1-carboxylate <=> 2-Succinylbenzoate. 2-Succinylbenzoate + H2O <=> (1R,6R)-6-Hydroxy-2-succinylcyclohexa-2,4-diene-1-carboxylate (R04031, EC 4.2.1.113). Catalysed by o-succinylbenzoate synthase: C3E77_01685, menC (C3E77_02500).
5) 2-Succinylbenzoate <=> 2-Succinylbenzoyl-CoA. ATP + 2-Succinylbenzoate + CoA <=> AMP + Diphosphate + 2-Succinylbenzoyl-CoA (R04030, EC 6.2.1.26). Catalysed by o-succinylbenzoate---CoA ligase: C3E77_01720.
6) 2-Succinylbenzoyl-CoA <=> 1,4-Dihydroxy-2-naphthoyl-CoA. 2-Succinylbenzoyl-CoA <=> 1,4-Dihydroxy-2-naphthoyl-CoA + H2O (R07263, EC 4.1.3.36). Catalysed by naphthoate synthase: C3E77_01690.
7) 1,4-Dihydroxy-2-naphthoyl-CoA <=> 1,4-Dihydroxy-2-naphthoate. Reaction R07262. No gene is listed for this step.
8) 1,4-Dihydroxy-2-naphthoate + all-trans-Polyprenyl diphosphate <=> Demethylmenaquinol. all-trans-Polyprenyl diphosphate + 1,4-Dihydroxy-2-naphthoate <=> Demethylmenaquinol + Diphosphate + CO2 (R10757, EC 2.5.1.74). Catalysed by 1,4-dihydroxy-2-naphthoate polyprenyltransferase: C3E77_01725.
9) Demethylmenaquinol <=> Menaquinol. Demethylmenaquinol + S-Adenosyl-L-methionine <=> Menaquinol + S-Adenosyl-L-homocysteine (R09736, EC 2.1.1.163). Catalysed by demethylmenaquinone methyltransferase / 2-methoxy-6-polyprenyl-1,4-benzoquinol methylase: C3E77_01755.

Shikimate pathway, phosphoenolpyruvate + erythrose-4P => chorismate (module M00022, partly present)
1) Phosphoenolpyruvate + D-Erythrose 4-phosphate <=> 2-Dehydro-3-deoxy-D-arabino-heptonate 7-phosphate. Phosphoenolpyruvate + D-Erythrose 4-phosphate + H2O <=> 2-Dehydro-3-deoxy-D-arabino-heptonate 7-phosphate + Orthophosphate (R01826, EC 2.5.1.54). Catalysed by 3-deoxy-7-phosphoheptulonate synthase: C3E77_06400.
2) 2-Dehydro-3-deoxy-D-arabino-heptonate 7-phosphate <=> 3-Dehydroquinate. 2-Dehydro-3-deoxy-D-arabino-heptonate 7-phosphate <=> 3-Dehydroquinate + Orthophosphate (R03083, EC 4.2.3.4). Catalysed by 3-dehydroquinate synthase: C3E77_07390.
3) 3-Dehydroquinate <=> 3-Dehydroshikimate. 3-Dehydroquinate <=> 3-Dehydroshikimate + H2O (R03084, EC 4.2.1.10). Catalysed by 3-dehydroquinate dehydratase II: C3E77_01185, C3E77_07385.
4) 3-Dehydroshikimate <=> Shikimate. Reaction R02413. No gene is listed for this step.
5) Shikimate <=> Shikimate 3-phosphate. ATP + Shikimate <=> ADP + Shikimate 3-phosphate (R02412, EC 2.7.1.71). Catalysed by shikimate kinase: C3E77_07395.
6) Shikimate 3-phosphate <=> 5-O-(1-Carboxyvinyl)-3-phosphoshikimate. Phosphoenolpyruvate + Shikimate 3-phosphate <=> Orthophosphate + 5-O-(1-Carboxyvinyl)-3-phosphoshikimate (R03460, EC 2.5.1.19). Catalysed by 3-phosphoshikimate 1-carboxyvinyltransferase: aroA (C3E77_03870).
7) 5-O-(1-Carboxyvinyl)-3-phosphoshikimate <=> Chorismate. 5-O-(1-Carboxyvinyl)-3-phosphoshikimate <=> Chorismate + Orthophosphate (R01714, EC 4.2.3.5). Catalysed by chorismate synthase: C3E77_07400.

Tryptophan biosynthesis, chorismate => tryptophan (module M00023, partly present)
1) Chorismate <=> Anthranilate. Chorismate + Ammonia <=> Anthranilate + Pyruvate + H2O (R00985, EC 4.1.3.27). Catalysed by anthranilate synthase component I: C3E77_07270. Alternatively: Chorismate + L-Glutamine <=> Anthranilate + Pyruvate + L-Glutamate (R00986, EC 4.1.3.27). Catalysed by anthranilate synthase component I: C3E77_07270.
2) Anthranilate <=> N-(5-Phospho-D-ribosyl)anthranilate. N-(5-Phospho-D-ribosyl)anthranilate + Diphosphate <=> Anthranilate + 5-Phospho-alpha-D-ribose 1-diphosphate (R01073, EC 2.4.2.18). Catalysed by anthranilate phosphoribosyltransferase: trpD (C3E77_06605).
3) N-(5-Phospho-D-ribosyl)anthranilate <=> 1-(2-Carboxyphenylamino)-1-deoxy-D-ribulose 5-phosphate (R03509, EC 5.3.1.24). Catalysed by phosphoribosyl isomerase A: C3E77_05055.
4) 1-(2-Carboxyphenylamino)-1-deoxy-D-ribulose 5-phosphate <=> Indoleglycerol phosphate. 1-(2-Carboxyphenylamino)-1-deoxy-D-ribulose 5-phosphate <=> Indoleglycerol phosphate + CO2 + H2O (R03508, EC 4.1.1.48). Catalysed by indole-3-glycerol phosphate synthase: C3E77_07255.
5) Indoleglycerol phosphate <=> L-Tryptophan. L-Serine + Indoleglycerol phosphate <=> L-Tryptophan + D-Glyceraldehyde 3-phosphate + H2O (R02722, EC 4.2.1.20). Catalysed by tryptophan synthase alpha chain: C3E77_07245; tryptophan synthase beta chain: trpB (C3E77_07250).

De novo pyrimidine biosynthesis, glutamine (+ PRPP) => UMP (module M00051, partly present)
1) L-Glutamine <=> Carbamoyl phosphate. Reaction R00575 (carB, C3E77_07345), as in step 2 of module M00978.
2) Carbamoyl phosphate <=> N-Carbamoyl-L-aspartate. Carbamoyl phosphate + L-Aspartate <=> Orthophosphate + N-Carbamoyl-L-aspartate (R01397, EC 2.1.3.2). Catalysed by aspartate carbamoyltransferase catalytic subunit: C3E77_07360.
3) N-Carbamoyl-L-aspartate <=> (S)-Dihydroorotate. (S)-Dihydroorotate + H2O <=> N-Carbamoyl-L-aspartate (R01993, EC 3.5.2.3). Catalysed by dihydroorotase: C3E77_07355.
4) (S)-Dihydroorotate <=> Orotate. (S)-Dihydroorotate + Quinone <=> Orotate + Hydroquinone (R01868, EC 1.3.5.2). Catalysed by dihydroorotate dehydrogenase: C3E77_06545.
5) Orotate + 5-Phospho-alpha-D-ribose 1-diphosphate <=> Orotidine 5'-phosphate. Orotidine 5'-phosphate + Diphosphate <=> Orotate + 5-Phospho-alpha-D-ribose 1-diphosphate (R01870, EC 2.4.2.10). Catalysed by orotate phosphoribosyltransferase: C3E77_12790.
6) Orotidine 5'-phosphate <=> UMP. Orotidine 5'-phosphate <=> UMP + CO2 (R00965, EC 4.1.1.23). Catalysed by orotidine-5'-phosphate decarboxylase: pyrF (C3E77_07335).

Glyoxylate cycle (module M00012, partly present)
1) Acetyl-CoA + Oxaloacetate <=> Citrate. Reaction R00351 (C3E77_09805, C3E77_00660), as in step 1 of module M00009.
2) Citrate <=> cis-Aconitate. Reaction R01325 (acnA), as in step 2 of module M00009.
3) cis-Aconitate <=> Isocitrate. Reaction R01900 (acnA), as in step 2 of module M00009.
4) Isocitrate <=> Glyoxylate. Isocitrate <=> Succinate + Glyoxylate (R00479, EC 4.1.3.1). Catalysed by isocitrate/methylisocitrate lyase: C3E77_02105.
5) Acetyl-CoA + Glyoxylate <=> (S)-Malate. (S)-Malate + CoA <=> Acetyl-CoA + H2O + Glyoxylate (R00472, EC 2.3.3.9). Catalysed by malate synthase: C3E77_02100.
6) (S)-Malate <=> Oxaloacetate. Reaction R00342. No gene is listed for this step.

Trehalose biosynthesis, D-glucose-1P => trehalose (module M00565, partly present)
1) D-Glucose 1-phosphate <=> ADP-glucose. ATP + D-Glucose 1-phosphate <=> Diphosphate + ADP-glucose (R00948, EC 2.7.7.27). Catalysed by glucose-1-phosphate adenylyltransferase: C3E77_06915.
2) ADP-glucose <=> Amylose. Reaction R02421. No gene is listed for this step.
3) Amylose <=> Starch (R02110, EC 2.4.1.18). Catalysed by 1,4-alpha-glucan branching enzyme: C3E77_08840.
4) Starch <=> Maltodextrin. Starch + n H2O <=> (n+1) Maltodextrin (R11261, EC 3.2.1.68). Catalysed by isoamylase: glgX (C3E77_06260).
5) Maltodextrin <=> 1-alpha-D-[(1->4)-alpha-D-Glucosyl](n-1)-alpha-D-glucopyranoside (R01824, EC 5.4.99.15). Catalysed by (1->4)-alpha-D-glucan 1-alpha-D-glucosylmutase: treY (C3E77_06265).
6) 1-alpha-D-[(1->4)-alpha-D-Glucosyl](n-1)-alpha-D-glucopyranoside <=> alpha,alpha-Trehalose. 1-alpha-D-[(1->4)-alpha-D-Glucosyl](n-1)-alpha-D-glucopyranoside + H2O <=> alpha,alpha-Trehalose + Maltodextrin (R11256, EC 3.2.1.141). Catalysed by maltooligosyltrehalose trehalohydrolase: treZ (C3E77_06270).

Pyrimidine degradation, uracil => beta-alanine, thymine => 3-aminoisobutanoate (module M00046, partly present)
1) Uracil <=> 5,6-Dihydrouracil. Reaction R00978 or R00977. No gene is listed for this step.
2) 5,6-Dihydrouracil <=> 3-Ureidopropionate. 5,6-Dihydrouracil + H2O <=> 3-Ureidopropionate (R02269, EC 3.5.2.2). Catalysed by dihydropyrimidinase: hydA (C3E77_12835).
3) 3-Ureidopropionate <=> beta-Alanine. 3-Ureidopropionate + H2O <=> beta-Alanine + CO2 + Ammonia (R00905, EC 3.5.1.6). Catalysed by beta-ureidopropionase: C3E77_12840.
4) New starting compound: Thymine <=> (R)-5,6-Dihydrothymine. Reaction R01415 or R11026. No gene is listed for this step.
5) (R)-5,6-Dihydrothymine <=> (R)-3-Ureidoisobutyrate. (R)-5,6-Dihydrothymine + H2O <=> (R)-3-Ureidoisobutyrate (R03055, EC 3.5.2.2). Catalysed by dihydropyrimidinase: hydA.
6) (R)-3-Ureidoisobutyrate <=> (R)-3-Amino-2-methylpropanoate. (R)-3-Ureidoisobutyrate + H2O <=> (R)-3-Amino-2-methylpropanoate + CO2 + Ammonia (R04666, EC 3.5.1.6). Catalysed by beta-ureidopropionase: C3E77_12840.

Fatty acid biosynthesis, initiation (module M00082, partly present)
1) Acetyl-CoA <=> Malonyl-CoA. ATP + Acetyl-CoA + HCO3- <=> ADP + Orthophosphate + Malonyl-CoA (R00742, EC 6.4.1.2). Catalysed by acetyl-CoA/propionyl-CoA/long-chain acyl-CoA carboxylase, biotin carboxylase, biotin carboxyl carrier protein: C3E77_03490.
2) Malonyl-CoA <=> Malonyl-[acyl-carrier protein]. Malonyl-CoA + Acyl-carrier protein <=> CoA + Malonyl-[acyl-carrier protein] (R01626, EC 2.3.1.39). Catalysed by [acyl-carrier-protein] S-malonyltransferase: C3E77_07860.
3) From the substrate of step 1: Acetyl-CoA <=> Acetyl-[acyl-carrier protein]. Reaction R01624. No gene is listed for this step.
4) Acetyl-[acyl-carrier protein] + Malonyl-[acyl-carrier protein] <=> Acetoacetyl-[acp]. Acetyl-[acyl-carrier protein] + Malonyl-[acyl-carrier protein] <=> Acetoacetyl-[acp] + CO2 + Acyl-carrier protein (R04355, EC 2.3.1.179). Catalysed by 3-oxoacyl-[acyl-carrier-protein] synthase II: C3E77_07875.
* Alternative to steps 3-4: Acetyl-CoA + Malonyl-[acyl-carrier protein] <=> Acetoacetyl-[acp]. Acetyl-CoA + Malonyl-[acyl-carrier protein] <=> Acetoacetyl-[acp] + CoA + CO2 (R10707, EC 2.3.1.180). Catalysed by 3-oxoacyl-[acyl-carrier-protein] synthase III: C3E77_07865.

Proline metabolism (module M00972, partly present)
1) L-Ornithine <=> L-Glutamate 5-semialdehyde. L-Ornithine + 2-Oxoglutarate <=> L-Glutamate 5-semialdehyde + L-Glutamate (R00667, EC 2.6.1.13). Catalysed by ornithine--oxo-acid transaminase: rocD (C3E77_00765).
2) L-Glutamate 5-semialdehyde <=> (S)-1-Pyrroline-5-carboxylate. L-Glutamate 5-semialdehyde <=> (S)-1-Pyrroline-5-carboxylate + H2O (R03314). Non-enzymatic.
3) (S)-1-Pyrroline-5-carboxylate <=> L-Proline. L-Proline + NAD+ <=> (S)-1-Pyrroline-5-carboxylate + NADH + H+ (R01248, EC 1.5.1.2). Catalysed by pyrroline-5-carboxylate reductase: C3E77_01585. Alternatively: Reaction R01251 (C3E77_01585), as in step 4 of module M00015.
4) L-Proline <=> (S)-1-Pyrroline-5-carboxylate. Reaction R01253 (C3E77_00715), as in step 1 of module M00970.

Adenine ribonucleotide degradation, AMP => Urate (module M00958, partly present)
1) AMP <=> IMP. Reaction R00181. No gene is listed for this step.
2) IMP <=> Inosine. IMP + H2O <=> Inosine + Orthophosphate (R01126, EC 3.1.3.5). Catalysed by 5'-nucleotidase: C3E77_11990; 5'-nucleotidase: C3E77_12765.
3) From the substrate of step 1: AMP <=> Adenosine. AMP + H2O <=> Adenosine + Orthophosphate (R00183, EC 3.1.3.5). Catalysed by 5'-nucleotidase: C3E77_11990; 5'-nucleotidase: C3E77_12765.
4) Adenosine <=> Inosine. Adenosine + H2O <=> Inosine + Ammonia (R01560, EC 3.5.4.4). Catalysed by adenosine deaminase: C3E77_03460.
5) Inosine <=> Hypoxanthine. Inosine + Orthophosphate <=> Hypoxanthine + alpha-D-Ribose 1-phosphate (R01863, EC 2.4.2.1). Catalysed by purine-nucleoside phosphorylase: C3E77_03480.
6) Hypoxanthine <=> Xanthine. Reaction R01768 or R01769. No gene is listed for this step.
7) Xanthine <=> Urate. Reaction R02103 or R02107. No gene is listed for this step.

Galactofuranan biosynthesis, decaprenyl phosphate + UDP-GlcNAc (+ dTDP-Rha/UDP-Galf) => GL-5 (module M00888, partly present)
1) Decaprenol phosphate + UDP-N-acetyl-D-glucosamine <=> GlcNAc-pyrophosphoryldecaprenol. UDP-N-acetyl-D-glucosamine + Decaprenol phosphate <=> UMP + GlcNAc-pyrophosphoryldecaprenol (R12075, EC 2.7.8.35). Catalysed by UDP-GlcNAc:undecaprenyl-phosphate/decaprenyl-phosphate GlcNAc-1-phosphate transferase: C3E77_04265.
2) GlcNAc-pyrophosphoryldecaprenol + dTDP-L-rhamnose <=> Rhamnosyl-N-acetyl-glucosaminyl-decaprenyl diphosphate. Reaction R12077. No gene is listed for this step.
3) Rhamnosyl-N-acetyl-glucosaminyl-decaprenyl diphosphate + UDP-alpha-D-galactofuranose <=> Glycolipid 3. UDP-alpha-D-galactofuranose + Rhamnosyl-N-acetyl-glucosaminyl-decaprenyl diphosphate <=> UDP + Glycolipid 3 (R12078, EC 2.4.1.287). Catalysed by rhamnopyranosyl-N-acetylglucosaminyl-diphospho-decaprenol beta-1,3/1,4-galactofuranosyltransferase: C3E77_03575.
4) Glycolipid 3 <=> Glycolipid 4. UDP-alpha-D-galactofuranose + Glycolipid 3 <=> UDP + Glycolipid 4 (R12079, EC 2.4.1.287). Catalysed by rhamnopyranosyl-N-acetylglucosaminyl-diphospho-decaprenol beta-1,3/1,4-galactofuranosyltransferase: C3E77_03575.
5) Glycolipid 4 <=> Glycolipid 5. UDP-alpha-D-galactofuranose + Glycolipid 4 <=> UDP + Glycolipid 5 (R12080, EC 2.4.1.288). Catalysed by galactofuranosylgalactofuranosylrhamnosyl-N-acetylglucosaminyl-diphospho-decaprenol beta-1,5/1,6-galactofuranosyltransferase: C3E77_03645.

Phenylalanine biosynthesis, chorismate => phenylpyruvate => phenylalanine (module M00024, partly present)
1) Chorismate <=> Prephenate (R01715, EC 5.4.99.5). Catalysed by chorismate mutase: C3E77_12595.
2) Prephenate <=> Phenylpyruvate. Prephenate <=> Phenylpyruvate + H2O + CO2 (R01373, EC 4.2.1.51). Catalysed by prephenate dehydratase: C3E77_00985.
3) Phenylpyruvate <=> L-Phenylalanine. L-Phenylalanine + 2-Oxoglutarate <=> Phenylpyruvate + L-Glutamate (R00694, EC 2.6.1.1, 2.6.1.9). Catalysed by aspartate aminotransferase: C3E77_02075; histidinol-phosphate aminotransferase: C3E77_05040, C3E77_13580.

Tyrosine biosynthesis, chorismate => HPP => tyrosine (module M00025, partly present)
1) Chorismate <=> Prephenate. Reaction R01715 (C3E77_12595), as in step 1 of module M00024.
2) Prephenate <=> 3-(4-Hydroxyphenyl)pyruvate. Prephenate + NAD+ <=> 3-(4-Hydroxyphenyl)pyruvate + CO2 + NADH + H+ (R01728, EC 1.3.1.12). Catalysed by prephenate dehydrogenase: C3E77_05510.
3) 3-(4-Hydroxyphenyl)pyruvate <=> L-Tyrosine. L-Tyrosine + 2-Oxoglutarate <=> 3-(4-Hydroxyphenyl)pyruvate + L-Glutamate (R00734, EC 2.6.1.1, 2.6.1.9). Catalysed by aspartate aminotransferase: C3E77_02075; histidinol-phosphate aminotransferase: C3E77_05040, C3E77_13580.

C1-unit interconversion, prokaryotes (module M00140, partly present)
1) Tetrahydrofolate <=> 5,10-Methylenetetrahydrofolate. 5,10-Methylenetetrahydrofolate + Glycine + H2O <=> Tetrahydrofolate + L-Serine (R00945, EC 2.1.2.1). Catalysed by glycine hydroxymethyltransferase: C3E77_11025.
2) 5,10-Methylenetetrahydrofolate <=> 5,10-Methenyltetrahydrofolate. 5,10-Methylenetetrahydrofolate + NADP+ <=> 5,10-Methenyltetrahydrofolate + NADPH (R01220, EC 1.5.1.5). Catalysed by methylenetetrahydrofolate dehydrogenase (NADP+) / methenyltetrahydrofolate cyclohydrolase: C3E77_11020.
3) 5,10-Methenyltetrahydrofolate <=> 10-Formyltetrahydrofolate. 5,10-Methenyltetrahydrofolate + H2O <=> 10-Formyltetrahydrofolate + H+ (R01655, EC 3.5.4.9). Catalysed by methylenetetrahydrofolate dehydrogenase (NADP+) / methenyltetrahydrofolate cyclohydrolase: C3E77_11020.
4) 10-Formyltetrahydrofolate <=> Tetrahydrofolate. Reaction R00943. No gene is listed for this step.

Isoleucine biosynthesis, pyruvate => 2-oxobutanoate (module M00535, partly present)
1) Pyruvate <=> (R)-2-Methylmalate. Reaction R07399. No gene is listed for this step.
2) (R)-2-Methylmalate <=> 2-Methylmaleate. (R)-2-Methylmalate <=> 2-Methylmaleate + H2O (R03896, EC 4.2.1.35). Catalysed by 3-isopropylmalate/(R)-2-methylmalate dehydratase large subunit: leuC; 3-isopropylmalate/(R)-2-methylmalate dehydratase small subunit: leuD.
3) 2-Methylmaleate <=> D-erythro-3-Methylmalate. 2-Methylmaleate + H2O <=> D-erythro-3-Methylmalate (R03898, EC 4.2.1.35). Catalysed by 3-isopropylmalate/(R)-2-methylmalate dehydratase large subunit: leuC; 3-isopropylmalate/(R)-2-methylmalate dehydratase small subunit: leuD.
4) D-erythro-3-Methylmalate <=> 2-Oxobutanoate. 2-Oxobutanoate + CO2 + NADH + H+ <=> D-erythro-3-Methylmalate + NAD+ (R00994, EC 1.1.1.85). Catalysed by 3-isopropylmalate dehydrogenase: C3E77_09340.

Betaine degradation, bacteria, betaine => pyruvate (module M00975, partly present)
1) Betaine <=> N,N-Dimethylglycine. Reaction R13016. No gene is listed for this step.
2) N,N-Dimethylglycine <=> Sarcosine. Reaction R01564 or R01565 or R13028. No gene is listed for this step.
3) Sarcosine <=> Glycine. Sarcosine + H2O + Oxygen <=> Glycine + Formaldehyde + Hydrogen peroxide (R00610, EC 1.5.3.1). Catalysed by sarcosine oxidase: C3E77_13130.
4) Glycine <=> L-Serine. Reaction R00945 (C3E77_11025), as in step 1 of module M00140.
5) L-Serine <=> Pyruvate. L-Serine <=> Pyruvate + Ammonia (R00220, EC 4.3.1.17, 4.3.1.19). Catalysed by L-serine dehydratase: C3E77_10500; threonine dehydratase: C3E77_10190.

Guanine ribonucleotide degradation, GMP => Urate (module M00959, partly present)
1) GMP <=> Guanosine. GMP + H2O <=> Guanosine + Orthophosphate (R01227, EC 3.1.3.5). Catalysed by 5'-nucleotidase: C3E77_11990; 5'-nucleotidase: C3E77_12765.
2) Guanosine <=> Guanine. Guanosine + Orthophosphate <=> Guanine + alpha-D-Ribose 1-phosphate (R02147, EC 2.4.2.1). Catalysed by purine-nucleoside phosphorylase: C3E77_03480.
3) Guanine <=> Xanthine. Guanine + H2O <=> Xanthine + Ammonia (R01676, EC 3.5.4.3). Catalysed by guanine deaminase: C3E77_14600.
4) Xanthine <=> Urate. Reaction R02103 or R02107. No gene is listed for this step.

Glycogen degradation, glycogen => glucose-6P (module M00855, partly present)
1) Starch <=> D-Glucose 1-phosphate. Starch + Orthophosphate <=> Amylose + D-Glucose 1-phosphate (R02111, EC 2.4.1.1). Catalysed by glycogen phosphorylase: C3E77_08830; glycogen debranching enzyme: glgX (C3E77_08820).
2) D-Glucose 1-phosphate <=> D-Glucose 6-phosphate (R08639, EC 5.4.2.2). Catalysed by phosphoglucomutase: C3E77_00975.

Further reactions
* Acetoacetyl-[acp] <=> (3R)-3-Hydroxybutanoyl-[acyl-carrier protein]. (3R)-3-Hydroxybutanoyl-[acyl-carrier protein] + NADP+ <=> Acetoacetyl-[acp] + NADPH + H+ (R04533, EC 1.1.1.100). Catalysed by 3-oxoacyl-[acyl-carrier protein] reductase: C3E77_01705, C3E77_05980, C3E77_06090.
* Butyryl-[acp] + Malonyl-[acyl-carrier protein] <=> 3-Oxohexanoyl-[acp]. Butyryl-[acp] + Malonyl-[acyl-carrier protein] <=> 3-Oxohexanoyl-[acp] + CO2 + Acyl-carrier protein (R04952, EC 2.3.1.179). Catalysed by 3-oxoacyl-[acyl-carrier-protein] synthase II: C3E77_07875.
* 3-Oxohexanoyl-[acp] <=> (3R)-3-Hydroxyhexanoyl-[acyl-carrier protein]. (3R)-3-Hydroxyhexanoyl-[acyl-carrier protein] + NADP+ <=> 3-Oxohexanoyl-[acp] + NADPH + H+ (R04953, EC 1.1.1.100). Catalysed by 3-oxoacyl-[acyl-carrier protein] reductase: C3E77_01705, C3E77_05980, C3E77_06090.
* Hexanoyl-[acp] + Malonyl-[acyl-carrier protein] <=> 3-Oxooctanoyl-[acp]. Hexanoyl-[acp] + Malonyl-[acyl-carrier protein] <=> 3-Oxooctanoyl-[acp] + CO2 + Acyl-carrier protein (R04957, EC 2.3.1.179). Catalysed by 3-oxoacyl-[acyl-carrier-protein] synthase II: C3E77_07875.
* 3-Oxooctanoyl-[acp] <=> (3R)-3-Hydroxyoctanoyl-[acyl-carrier protein]. (3R)-3-Hydroxyoctanoyl-[acyl-carrier protein] + NADP+ <=> 3-Oxooctanoyl-[acp] + NADPH + H+ (R04536, EC 1.1.1.100). Catalysed by 3-oxoacyl-[acyl-carrier protein] reductase: C3E77_01705, C3E77_05980, C3E77_06090.
* Octanoyl-[acp] + Malonyl-[acyl-carrier protein] <=> 3-Oxodecanoyl-[acp]. Octanoyl-[acp] + Malonyl-[acyl-carrier protein] <=> 3-Oxodecanoyl-[acp] + CO2 + Acyl-carrier protein (R04960, EC 2.3.1.179). Catalysed by 3-oxoacyl-[acyl-carrier-protein] synthase II: C3E77_07875.
* 3-Oxodecanoyl-[acp] <=> (3R)-3-Hydroxydecanoyl-[acyl-carrier protein]. (3R)-3-Hydroxydecanoyl-[acyl-carrier protein] + NADP+ <=> 3-Oxodecanoyl-[acp] + NADPH (R04534, EC 1.1.1.100). Catalysed by 3-oxoacyl-[acyl-carrier protein] reductase: C3E77_01705, C3E77_05980, C3E77_06090.
* Decanoyl-[acp] + Malonyl-[acyl-carrier protein] <=> 3-Oxododecanoyl-[acp]. Decanoyl-[acp] + Malonyl-[acyl-carrier protein] <=> 3-Oxododecanoyl-[acp] + CO2 + Acyl-carrier protein (R04963, EC 2.3.1.179). Catalysed by 3-oxoacyl-[acyl-carrier-protein] synthase II: C3E77_07875.
* 3-Oxododecanoyl-[acp] <=> (3R)-3-Hydroxydodecanoyl-[acyl-carrier protein]. (3R)-3-Hydroxydodecanoyl-[acyl-carrier protein] + NADP+ <=> 3-Oxododecanoyl-[acp] + NADPH + H+ (R04964, EC 1.1.1.100). Catalysed by 3-oxoacyl-[acyl-carrier protein] reductase: C3E77_01705, C3E77_05980, C3E77_06090.
* Dodecanoyl-[acyl-carrier protein] + Malonyl-[acyl-carrier protein] <=> 3-Oxotetradecanoyl-[acp]. Dodecanoyl-[acyl-carrier protein] + Malonyl-[acyl-carrier protein] <=> 3-Oxotetradecanoyl-[acp] + CO2 + Acyl-carrier protein (R04726, EC 2.3.1.179). Catalysed by 3-oxoacyl-[acyl-carrier-protein] synthase II: C3E77_07875.
* 3-Oxotetradecanoyl-[acp] <=> (3R)-3-Hydroxytetradecanoyl-[acyl-carrier protein]. (3R)-3-Hydroxytetradecanoyl-[acyl-carrier protein] + NADP+ <=> 3-Oxotetradecanoyl-[acp] + NADPH + H+ (R04566, EC 1.1.1.100). Catalysed by 3-oxoacyl-[acyl-carrier protein] reductase: C3E77_01705, C3E77_05980, C3E77_06090.
* Tetradecanoyl-[acp] + Malonyl-[acyl-carrier protein] <=> 3-Oxohexadecanoyl-[acp]. Tetradecanoyl-[acp] + Malonyl-[acyl-carrier protein] <=> 3-Oxohexadecanoyl-[acp] + CO2 + Acyl-carrier protein (R04968, EC 2.3.1.179). Catalysed by 3-oxoacyl-[acyl-carrier-protein] synthase II: C3E77_07875.
* 3-Oxohexadecanoyl-[acp] <=> (3R)-3-Hydroxypalmitoyl-[acyl-carrier protein]. (3R)-3-Hydroxypalmitoyl-[acyl-carrier protein] + NADP+ <=> 3-Oxohexadecanoyl-[acp] + NADPH + H+ (R04543, EC 1.1.1.100). Catalysed by 3-oxoacyl-[acyl-carrier protein] reductase: C3E77_01705, C3E77_05980, C3E77_06090.
* Propenoyl-CoA <=> Propanoyl-CoA. Propanoyl-CoA + NADP+ <=> Propenoyl-CoA + NADPH + H+ (R00919, EC 1.3.1.-). Catalysed by acrylyl-CoA reductase (NADPH): C3E77_00585.
* Propanoyl-CoA <=> (S)-Methylmalonyl-CoA. ATP + Propanoyl-CoA + HCO3- <=> ADP + Orthophosphate + (S)-Methylmalonyl-CoA (R01859, EC 6.4.1.3). Catalysed by acetyl-CoA/propionyl-CoA/long-chain acyl-CoA carboxylase, biotin carboxylase, biotin carboxyl carrier protein: C3E77_03490; propionyl-CoA/long-chain acyl-CoA carboxylase carboxyl transferase subunit: C3E77_03525.
* Catechol <=> 2-Hydroxymuconate semialdehyde. Catechol + Oxygen <=> 2-Hydroxymuconate semialdehyde (R00816, EC 1.13.11.2). Catalysed by catechol 2,3-dioxygenase: C3E77_12515.
* 4-Methylcatechol <=> 2-Hydroxy-5-methyl-cis,cis-muconic semialdehyde. 4-Methylcatechol + Oxygen <=> 2-Hydroxy-5-methyl-cis,cis-muconic semialdehyde (R05295, EC 1.13.11.2). Catalysed by catechol 2,3-dioxygenase: C3E77_12515.
* OPC8-CoA <=> trans-2-Enoyl-OPC8-CoA. OPC8-CoA + FAD <=> trans-2-Enoyl-OPC8-CoA + FADH2 (R07888, EC 1.3.3.6). Catalysed by acyl-CoA oxidase: C3E77_12315.
* 3-Oxo-OPC8-CoA <=> OPC6-CoA. OPC6-CoA + Acetyl-CoA <=> CoA + 3-Oxo-OPC8-CoA (R07891, EC 2.3.1.16). Catalysed by acetyl-CoA acyltransferase: C3E77_00620, C3E77_07615.
* OPC6-CoA <=> trans-2-Enoyl-OPC6-CoA. OPC6-CoA + FAD <=> trans-2-Enoyl-OPC6-CoA + FADH2 (R07892, EC 1.3.3.6). Catalysed by acyl-CoA oxidase: C3E77_12315.
* 3-Oxo-OPC6-CoA <=> OPC4-CoA. OPC4-CoA + Acetyl-CoA <=> CoA + 3-Oxo-OPC6-CoA (R07895, EC 2.3.1.16). Catalysed by acetyl-CoA acyltransferase: C3E77_00620, C3E77_07615.
